filtered-Reactions.tbl (DriesClose/Validation-PaRMMoSaHN): methoxylated aromatic compound degradation II
Organism: an organism or community that the file does not name
3 reactions and 4 genes.

1. Acetate:CoA ligase (ADP-forming) (rxn00172_c0), EC 6.2.1.13
   ATP + CoA + Acetate ⇌ ADP + Phosphate + Acetyl-CoA  (cytosol)
   Genes: OCPOBL_00465 or OCPOBL_19090 or OCPOBL_28280

2. Propanoate:CoA ligase (ADP-forming) (rxn00669_c0), EC 6.2.1.13
   ATP + CoA + Propionate ⇌ ADP + Phosphate + Propionyl-CoA  (cytosol)
   Genes: OCPOBL_00465 or OCPOBL_19090 or OCPOBL_28280

3. Formylmethanofuran:(acceptor) oxidoreductase (rxn06294_c0), EC 1.2.7.12
   CO2 + H+ + 2 Reducedferredoxin + Methanofuran → H2O + 2 Oxidizedferredoxin + Formylmethanofuran  (cytosol)
   Genes: OCPOBL_21240